. (ModelSEED/MicrobiomeNotebooks): Starch and sucrose metabolism
Organism: Blautia hydrogenotrophica DSM 10507
8 reactions and 8 genes.
The model file names no subsystems; reactions are grouped by the subsystem or pathway that their identifiers have in BiGG, VMH, KEGG or MetaCyc, so a group may be only a fragment of its pathway.

reaction | equation | compartment | EC | gene rule | PMID
rxn00695_c0: ATP:alpha-D-glucose-1-phosphate adenylyltransferase | ATP + Glucose-1-phosphate => PPi + ADPglucose | cytosol | 2.7.7.27 | (CIHHOC_08605 or CIHHOC_14645 or CIHHOC_14650) and CIHHOC_08610 | -
rxn01966_c0: alpha,alpha-Trehalose:orthophosphate beta-D-glucosyltransferase | Phosphate + TRHL <=> D-Glucose + beta-D-Glucose 1-phosphate | cytosol | 2.4.1.64 | CIHHOC_04785 | -
rxn08127_c0: Amylomaltase (maltotetraose) | Maltose + Maltotetraose <=> D-Glucose + Maltopentaose | cytosol | 2.4.1.25, 2.4.1.8, 3.2.1.20 | CIHHOC_04790 | -
rxn01132_c0: Maltose:phosphate 1-beta-D-glucosyltransferase | Phosphate + Maltose <=> D-Glucose + beta-D-Glucose 1-phosphate | cytosol | 2.4.1.8 | CIHHOC_04785 | -
rxn08128_c0: Amylomaltase (maltopentaose) | Maltose + Maltopentaose <=> D-Glucose + Maltohexaose | cytosol | 2.4.1.25, 2.4.1.8, 3.2.1.20 | CIHHOC_04790 | -
rxn00606_c0: alpha,alpha-Trehalose-6-phosphate phosphoglucohydrolase | H2O + Trehalose 6-phosphate <=> D-Glucose + D-glucose-6-phosphate | cytosol | 3.2.1.122, 3.2.1.93 | CIHHOC_02445 | -
rxn08126_c0: Amylomaltase (maltotriose) | Maltose + Amylotriose <=> D-Glucose + Maltotetraose | cytosol | 2.4.1.25, 2.4.1.8, 3.2.1.20 | CIHHOC_04790 | -
rxn01967_c0: beta-D-Glucose 1-phosphate 1,6-phosphomutase | beta-D-Glucose 1-phosphate <=> beta-D-Glucose 6-phosphate | cytosol | 5.4.2.6 | CIHHOC_15715 | -